Citrobacter_portucalensis_Metacyc (JunGeng/Microbiota-D3): peptidoglycan maturation (meso-diaminopimelate containing)
Organism: Citrobacter portucalensis
5 reactions and 13 genes.

reaction | equation | compartment | EC | gene rule | PMID
peptidoglycan DD-transpeptidase | CPD-17927 + CPD-17931 => a nascent peptidoglycan with D,D cross-links (meso-diaminopimelate containing) + D-alanine | system | 3.4.16.4 | lpoB [WP_008784426.1] or WP_071446615.1 or WP_079934949.1 or WP_095533109.1 | -
D-alanyl-D-alanine carboxypeptidase;peptidoglycan DD-carboxypeptidase | CPD-17927 + H2O => CPD-17926 + D-alanine | system | 3.4.16.4 | dacA [WP_003022711.1] or lpoB [WP_008784426.1] or dacC [WP_020996521.1] or WP_048235085.1 or WP_071446615.1 or WP_079934949.1 or WP_079935134.1 or WP_095533109.1 | -
murein transpeptidase | CPD-17926 + glycine => a nascent peptidoglycan with (L-alanyl-gamma-D-glutamyl-meso-2,6-diaminopimeloyl-glycine) tetrapeptide + D-alanine | system | - | ldtB [WP_008784213.1] or WP_032942892.1 or ldtC [WP_032944376.1] or WP_048235113.1 or WP_079933945.1 | -
L,D carboxypeptidase;L,D-carboxypeptidase;L, D carboxypeptidase | CPD-17926 + H2O => a nascent peptidoglycan with (L-alanyl-gamma-D-glutamyl-meso-2,6-diaminopimelate) tripeptide + D-alanine | system | 3.4.17.13 | ldtB [WP_008784213.1] or WP_032942892.1 or ldtC [WP_032944376.1] or WP_048235113.1 or WP_079933945.1 | -
L,D transpeptidase | CPD-17926 + CPD-17931 => a nascent peptidoglycan with L,D cross links (meso-diaminopimelate containing) + D-alanine | system | - | WP_032942892.1 or WP_079933945.1 | -

Genes: ldtB, WP_032942892.1, ldtC, WP_048235113.1, WP_079933945.1, lpoB, WP_071446615.1, WP_079934949.1, WP_095533109.1, dacA, dacC, WP_048235085.1, WP_079935134.1